SRR9206008.asm1 (Gibbons-Lab/2021_microbiome_course_data): Fatty acid activation
Organism: an organism or community that the file does not name
7 reactions and 7 genes.
The model file names no subsystems; reactions are grouped by the subsystem or pathway that their identifiers have in BiGG, VMH, KEGG or MetaCyc, so a group may be only a fragment of its pathway.

1. Fatty acid  CoA ligase  hexadecanoate, EC 6.2.1.3
   ATP + CoA + Hexadecanoate (n-C16:0) => AMP + Palmitoyl-CoA (n-C16:0CoA) + Diphosphate  (cytosol)
   Genes: k141_17_51 or k141_29_77 or k141_34_114 or k141_34_386 or k141_45_254 or k141_53_369 or k141_73_574

2. Fatty acid  CoA ligase  hexadecenoate
   ATP + CoA + Hexadecenoate (n-C16:1) => AMP + Hexadecenoyl-CoA (n-C16:1CoA) + Diphosphate  (cytosol)
   Genes: k141_17_51 or k141_29_77 or k141_34_114 or k141_34_386 or k141_45_254 or k141_53_369 or k141_73_574

3. Fatty acid  CoA ligase  octadecanoate, EC 6.2.1.3
   ATP + CoA + Octadecanoate (n-C18:0) => AMP + Diphosphate + Stearoyl-CoA (n-C18:0CoA)  (cytosol)
   Genes: k141_17_51 or k141_29_77 or k141_34_386 or k141_45_254 or k141_53_369 or k141_73_574

4. Fatty acid  CoA ligase  octadecenoate
   ATP + CoA + Octadecenoate (n-C18:1) => AMP + Octadecenoyl-CoA (n-C18:1CoA) + Diphosphate  (cytosol)
   Genes: k141_17_51 or k141_29_77 or k141_34_114 or k141_34_386 or k141_45_254 or k141_53_369 or k141_73_574

5. Fatty-acid--CoA ligase
   ATP + CoA + Vaccenic acid => AMP + Diphosphate + Vaccenyl coenzyme A  (cytosol)
   Genes: k141_17_51 or k141_45_254 or k141_73_574

6. Linoleic acid:CoA ligase (AMP-forming), EC 6.2.1.3
   ATP + CoA + Linoleic acid (all cis C18:2) n-6 => AMP + Linoleic coenzyme A + Diphosphate  (cytosol)
   Genes: k141_17_51 or k141_29_77 or k141_34_386 or k141_45_254 or k141_53_369 or k141_73_574

7. Fatty-acid--CoA ligase (octanoate), EC 6.2.1.3
   ATP + CoA + Octanoate (n-C8:0) => AMP + Octanoyl-CoA (n-C8:0CoA) + Diphosphate  (cytosol)
   Genes: k141_17_51 or k141_29_77 or k141_34_386 or k141_45_254 or k141_53_369 or k141_73_574